# Cardiolipin Biosynthesis CL(i-13:0/a-25:0/i-18:0/i-19:0)[rac] (PW582814)

Organism: Bos taurus
Category: Metabolic
Propagated by homology from PW378624

## Summary
Cardiolipin (CL) is an important component of the inner mitochondrial membrane where it constitutes about 20% of the total lipid composition. It is essential for the optimal function of numerous enzymes that are involved in mitochondrial energy metabolism (Wikipedia). Cardiolipin biosynthesis occurs mainly in the mitochondria, but there also exists an alternative synthesis route for CDP-diacylglycerol that takes place in the endoplasmic reticulum. This second route may supplement this pathway. All membrane-localized enzymes are coloured dark green in the image. First, dihydroxyacetone phosphate (or glycerone phosphate) from glycolysis is used by the cytosolic enzyme glycerol-3-phosphate dehydrogenase [NAD(+)] to synthesize sn-glycerol 3-phosphate. Second, the mitochondrial outer membrane enzyme glycerol-3-phosphate acyltransferase esterifies an acyl-group to the sn-1 position of sn-glycerol 3-phosphate to form 1-acyl-sn-glycerol 3-phosphate (lysophosphatidic acid or LPA). Third, the enzyme 1-acyl-sn-glycerol-3-phosphate acyltransferase converts LPA into phosphatidic acid (PA or 1,2-diacyl-sn-glycerol 3-phosphate) by esterifying an acyl-group to the sn-2 position of the glycerol backbone. PA is then transferred to the inner mitochondrial membrane to continue cardiolipin synthesis. Fourth, magnesium-dependent phosphatidate cytidylyltransferase catalyzes the conversion of PA into CDP-diacylglycerol. Fifth, CDP-diacylglycerol--glycerol-3-phosphate 3-phosphatidyltransferase synthesizes phosphatidylglycerophosphate (PGP). Sixth, phosphatidylglycerophosphatase and protein-tyrosine phosphatase dephosphorylates PGP to form phosphatidylglycerol (PG). Last, cardiolipin synthase catalyzes the synthesis of cardiolipin by transferring a phosphatidyl group from a second CDP-diacylglycerol to PG. It requires a divalent metal cation cofactor.

## Reactions among these elements
1. Dihydroxyacetone phosphate + NADH => Glycerol 3-phosphate + NAD; catalysed by Glycerol-3-phosphate dehydrogenase [NAD(+)], cytoplasmic (GPD1)
2. Isotridecanoyl-CoA + Glycerol 3-phosphate => Coenzyme A + LysoPA(i-13:0/0:0); catalysed by Glycerol-3-phosphate acyltransferase
3. LysoPA(i-13:0/0:0) + Anteisopentacosanoyl-CoA => PA(i-13:0/a-25:0) + Coenzyme A; catalysed by 1-Acyl-sn-glycerol-3-phosphate acyltransferase epsilon
4. Cytidine triphosphate + PA(i-13:0/a-25:0) => Pyrophosphate + CDP-DG(i-13:0/a-25:0); catalysed by Phosphatidate cytidylyltransferase 2
5. CDP-DG(i-13:0/a-25:0) + Glycerol 3-phosphate => PGP(i-13:0/a-25:0) + Cytidine monophosphate; catalysed by CDP-diacylglycerol--glycerol-3-phosphate 3-phosphatidyltransferase, mitochondrial

## Proteins
Glycerol-3-phosphate dehydrogenase [NAD(+)], cytoplasmic (GPD1, Q5EA88); Glycerol-3-phosphate dehydrogenase [NAD(+)], cytoplasmic (GPD1, Q2HJE6); Phosphatidate cytidylyltransferase 2 (CDS2, A0JNC1); CDP-diacylglycerol--glycerol-3-phosphate 3-phosphatidyltransferase, mitochondrial (PGS1, Q2KJ28); Glycerol-3-phosphate acyltransferase; 1-Acyl-sn-glycerol-3-phosphate acyltransferase epsilon; Phosphatidylglycerophosphatase and protein-tyrosine phosphatase 1; Cardiolipin synthase

## Genes in the diagram
GPAM, AGPAT4, PTPMT1, CRLS1

## Metabolites
Anteisopentacosanoyl-CoA; CDP-DG(i-13:0/a-25:0); CDP-DG(i-18:0/i-19:0); Coenzyme A; Cytidine monophosphate; Cytidine triphosphate; Dihydroxyacetone phosphate; Glycerol 3-phosphate; Hydrogen Ion; Isotridecanoyl-CoA; LysoPA(i-13:0/0:0); NAD; NADH; PA(i-13:0/a-25:0); PG(16:0/16:0); PGP(i-13:0/a-25:0); Phosphate; Pyrophosphate; Water